Thiamine metabolism in Waddlia chondrophila (strain ATCC VR-1470 / WSU 86-1044)
Subsystem of Path2Models BMID000000141945, a genome-scale metabolic model of Waddlia chondrophila (strain ATCC VR-1470 / WSU 86-1044). It holds 5 reactions and 4 genes.
The model assigns no subsystems; reactions are grouped by the KEGG pathway of their KEGG reaction, so a group may be only a fragment of its pathway. Arrows are two-way because the pipeline did not curate directions.

1. ATP:thiamine-diphosphate phosphotransferase (MNXR55955_i), EC 2.7.4.15, 2.7.6.2
   Thiamin triphosphate + ADP ⇌ ATP + Thiamine diphosphate  (intracellular)
   Genes: wcw_0317

2. ATP:thiamine diphosphotransferase (MNXR59170_i), EC 2.7.6.2
   H(+) + AMP + Thiamine diphosphate ⇌ ATP + Thiamine  (intracellular)
   Genes: wcw_0317

3. Thiamin-triphosphate phosphohydrolase (MNXR55944_i), EC 3.6.1.28
   Thiamin triphosphate + H2O ⇌ H(+) + Thiamine diphosphate + phosphate  (intracellular)
   Genes: wcw_0317

4. L-cysteine:[ThiI] sulfurtransferase (MNXR48815_i), EC 2.8.1.7
   L-cysteine zwitterion + [Enzyme]-cysteine ⇌ L-alanine zwitterion + [Enzyme]-S-sulfanylcysteine  (intracellular)
   Genes: wcw_0088 or wcw_0298 or wcw_0948

5. 1-Deoxy-D-xylulose-5-phosphate pyruvate-lyase (carboxylating) (MNXR1819_i), EC 2.2.1.7
   H(+) + pyruvate + D-glyceraldehyde 3-phosphate ⇌ CO(2) + 1-deoxy-D-xylulose 5-phosphate(2-)  (intracellular)

Genes: wcw_0317, wcw_0088, wcw_0298, wcw_0948